Xylene degradation in Streptococcus sp. HSISS2
Subsystem of 1316411.3 (emmamglass/Bacterial_Pathogens_GENRE_Database), a genome-scale metabolic model of Streptococcus sp. HSISS2. It holds 3 reactions and 3 genes.
The model file names no subsystems; reactions are grouped by the subsystem or pathway that their identifiers have in BiGG, VMH, KEGG or MetaCyc, so a group may be only a fragment of its pathway.
Identifiers like sif:Sinf_0835 are KEGG genes, often of other species, which seem to stand in for this genome's matching genes.

- 2-Hydroxy-5-methyl-cis,cis-muconate <-> 2-Oxo-5-methyl-cis-muconate in the cytosol. 2-Hydroxy-5-Methyl-Cis,Cis-Muconate 2-Oxo-5-Methyl-Cis-Muconate Isomerase (EC 5.3.2.-), encoded by sif:Sinf_0835.
- 4-Methylcatechol + O2 -> 2-Hydroxy-5-methyl-cis,cis-muconic semialdehyde + H+ in the cytosol. 4-Methylcatechol:oxygen 2,3-oxidoreductase(decyclizing) (EC 1.13.11.2), encoded by seqi:A6J79_09520 or emu:EMQU_2386.
- 3-Methylcatechol + O2 -> 2-Hydroxy-6-oxo-hept-2,4-dienoate + H+ in the cytosol. 3-Methylcatechol:oxygen 2,3-oxidoreductase(decyclizing) (EC 1.13.11.2), encoded by seqi:A6J79_09520 or emu:EMQU_2386.